Path2Models BMID000000141652: Betalain biosynthesis
Organism: Nitrobacter hamburgensis (strain X14 / DSM 10229)
3 reactions and 3 genes.
The model assigns no subsystems; reactions are grouped by the KEGG pathway of their KEGG reaction, so a group may be only a fragment of its pathway. Arrows are two-way because the pipeline did not curate directions.

- dioxygen + 2 L-tyrosine zwitterion <-> 2 L-dopa zwitterion in the intracellular. 1,2-Benzenediol:oxygen oxidoreductase (EC 1.10.3.1, 1.14.18.1), encoded by Nham_1018 or Nham_2941 or MetaCyc_GHP7_1037_MONOMER. KEGG R00031, R00731.
- L-dopa zwitterion + dioxygen + L-tyrosine zwitterion <-> L-dopaquinone zwitterion + H2O + L-dopa zwitterion in the intracellular. L-Tyrosine,L-dopa:oxygen oxidoreductase (EC 1.10.3.1, 1.14.18.1), encoded by Nham_1018 or Nham_2941. KEGG R02078.
- H(+) + leucodopachrome <-> L-dopaquinone zwitterion in the intracellular. R02962, no gene assigned. KEGG R02962.

Genes: Nham_1018, Nham_2941, MetaCyc_GHP7_1037_MONOMER